# Glycerophospholipid metabolism - Burkholderia sp. KJ006
KEGG pathway buk00564
Organism: Burkholderia sp. KJ006 (Prokaryotes > Bacteria > Betaproteobacteria > Burkholderia)
Genes are placed on KEGG's reference pathway by orthology. The organism may not use every step.
Class: Metabolism > Lipid metabolism

## Phosphatidylethanolamine (PE) biosynthesis, PA => PS => PE (module M00093, complete in this genome)
(1) Phosphatidate => CDP-diacylglycerol. CTP + Phosphatidate <=> Diphosphate + CDP-diacylglycerol (R01799, EC 2.7.7.41). Catalysed by phosphatidate cytidylyltransferase: MYA_1798, MYA_1210.
(2) CDP-diacylglycerol => Phosphatidylserine. CDP-diacylglycerol + L-Serine <=> CMP + Phosphatidylserine (R01800, EC 2.7.8.8). Catalysed by CDP-diacylglycerol---serine O-phosphatidyltransferase: MYA_2052.
(3) Phosphatidylserine => Phosphatidylethanolamine. Phosphatidylserine <=> Phosphatidylethanolamine + CO2 (R02055, EC 4.1.1.65). Catalysed by phosphatidylserine decarboxylase: MYA_5313, MYA_2053.

## Further reactions
- 1,2-Diacyl-sn-glycerol => Phosphatidate. ATP + 1,2-Diacyl-sn-glycerol <=> ADP + Phosphatidate (R02240, EC 2.7.1.107). Catalysed by diacylglycerol kinase (ATP): MYA_2063.
- Phosphatidylcholine => Choline phosphate + 1,2-Diacyl-sn-glycerol. Phosphatidylcholine + H2O <=> 1,2-Diacyl-sn-glycerol + Choline phosphate (R01312, EC 3.1.4.3). Catalysed by phospholipase C: MYA_2711, MYA_3329, MYA_4339, MYA_1064.
- sn-Glycero-3-phosphocholine => sn-Glycerol 3-phosphate + Choline. sn-Glycero-3-phosphocholine + H2O <=> Choline + sn-Glycerol 3-phosphate (R01030, EC 3.1.4.46). Catalysed by glycerophosphoryl diester phosphodiesterase: MYA_0320.
- sn-Glycerol 3-phosphate <=> Glycerone phosphate. sn-Glycerol 3-phosphate + NAD+ <=> Glycerone phosphate + NADH + H+ (R00842, EC 1.1.1.94). Catalysed by glycerol-3-phosphate dehydrogenase (NAD(P)+): MYA_2612.
- 1-Acyl-sn-glycerol 3-phosphate => Phosphatidate. Phosphatidate + CoA <=> 1-Acyl-sn-glycerol 3-phosphate + Acyl-CoA (R02241, EC 2.3.1.51). Catalysed by 1-acyl-sn-glycerol-3-phosphate acyltransferase: MYA_0760, MYA_2456.
- sn-Glycerol 3-phosphate <=> Glycerone phosphate. sn-Glycerol 3-phosphate + NADP+ <=> Glycerone phosphate + NADPH + H+ (R00844, EC 1.1.1.94). Catalysed by glycerol-3-phosphate dehydrogenase (NAD(P)+): MYA_2612.
- sn-Glycerol 3-phosphate <=> Glycerone phosphate. sn-Glycerol 3-phosphate + FAD <=> Glycerone phosphate + FADH2 (R00848, EC 1.1.5.3). Catalysed by glycerol-3-phosphate dehydrogenase: MYA_2440.
- sn-Glycerol 3-phosphate => 1-Acyl-sn-glycerol 3-phosphate. Acyl phosphate + sn-Glycerol 3-phosphate <=> 1-Acyl-sn-glycerol 3-phosphate + Orthophosphate (R12241, EC 2.3.1.275). Catalysed by acyl phosphate:glycerol-3-phosphate acyltransferase: MYA_2321.
- Phosphatidylethanolamine => Ethanolamine phosphate + 1,2-Diacyl-sn-glycerol. Phosphatidylethanolamine + H2O <=> 1,2-Diacyl-sn-glycerol + Ethanolamine phosphate (R02052, EC 3.1.4.3). Catalysed by phospholipase C: MYA_2711, MYA_3329, MYA_4339, MYA_1064.
- Ethanolamine <=> Acetaldehyde. Ethanolamine <=> Acetaldehyde + Ammonia (R00749, EC 4.3.1.7). Catalysed by ethanolamine ammonia-lyase large subunit: MYA_0126; ethanolamine ammonia-lyase small subunit: MYA_0127.
- sn-Glycero-3-phosphoethanolamine => Ethanolamine + sn-Glycerol 3-phosphate. sn-Glycero-3-phosphoethanolamine + H2O <=> Ethanolamine + sn-Glycerol 3-phosphate (R01470, EC 3.1.4.46). Catalysed by glycerophosphoryl diester phosphodiesterase: MYA_0320.
- CDP-diacylglycerol => Phosphatidylglycerophosphate. CDP-diacylglycerol + sn-Glycerol 3-phosphate <=> CMP + Phosphatidylglycerophosphate (R01801, EC 2.7.8.5). Catalysed by CDP-diacylglycerol---glycerol-3-phosphate 3-phosphatidyltransferase: MYA_1038.
- Phosphatidylglycerophosphate => Phosphatidylglycerol. Phosphatidylglycerophosphate + H2O <=> Phosphatidylglycerol + Orthophosphate (R02029, EC 3.1.3.27). Catalysed by phosphatidylglycerophosphatase A: MYA_0544; phosphatidylglycerophosphatase C: MYA_1971.
- Phosphatidylglycerol => 1,2-Diacyl-sn-glycerol + 1,2-Diacyl-sn-glycerol. Phosphatidylglycerol + H2O <=> 1,2-Diacyl-sn-glycerol + sn-Glycerol 3-phosphate (R02027, EC 3.1.4.3). Catalysed by phospholipase C: MYA_2711, MYA_3329, MYA_4339, MYA_1064.
- Phosphatidylglycerol => Cardiolipin. 2 Phosphatidylglycerol <=> Cardiolipin + Glycerol (R07390, EC 2.7.8.-). Catalysed by cardiolipin synthase A/B: MYA_1819, MYA_2480.
- Phosphatidylglycerol => Cardiolipin. Phosphatidylglycerol + Phosphatidylethanolamine <=> Cardiolipin + Ethanolamine (R11062, EC 2.7.8.-). Catalysed by cardiolipin synthase C: MYA_4022, MYA_2508.

## Modules complete in this genome
- Phosphatidylethanolamine (PE) biosynthesis, PA => PS => PE (M00093)
